tRNA charging in an organism or community that the file does not name
Subsystem of iEcSMS35_1347 (pascalaldo/bigg_models_data), a genome-scale metabolic model of an organism or community that the file does not name. It holds 22 reactions and 23 genes.
The model file names no subsystems; reactions are grouped by the subsystem or pathway that their identifiers have in BiGG, VMH, KEGG or MetaCyc, so a group may be only a fragment of its pathway.

- L-Alanine + ATP + tRNA(Ala) → L-Alanyl-tRNA(Ala) + AMP + Diphosphate in the cytosol. Alanyl-tRNA synthetase (EC 6.1.1.7), encoded by EcSMS35_2820.
- L-Arginine + ATP + tRNA(Arg) → AMP + L-Arginyl-tRNA(Arg) + Diphosphate in the cytosol. Arginyl-tRNA synthetase (EC 6.1.1.19), encoded by EcSMS35_1310.
- L-Asparagine + ATP + tRNA(Asn) → AMP + L-Asparaginyl-tRNA(Asn) + Diphosphate in the cytosol. Asparaginyl-tRNA synthetase (EC 6.1.1.22), encoded by EcSMS35_2190.
- L-Aspartate + ATP + tRNA(Asp) → AMP + L-Aspartyl-tRNA(Asp) + Diphosphate in the cytosol. Aspartyl-tRNA synthetase (EC 6.1.1.12, 6.1.1.23), encoded by EcSMS35_1320.
- ATP + L-Cysteine + tRNA(Cys) → AMP + L-Cysteinyl-tRNA(Cys) + Diphosphate in the cytosol. Cysteinyl-tRNA synthetase (EC 6.1.1.15, 6.1.1.16), encoded by EcSMS35_0571.
- ATP + L-Glutamine + tRNA(Gln) → AMP + L-Glutaminyl-tRNA(Gln) + Diphosphate in the cytosol. Glutaminyl-tRNA synthetase (EC 6.1.1.18), encoded by EcSMS35_0702.
- ATP + Glycine + tRNA(Gly) → AMP + Glycyl-tRNA(Gly) + Diphosphate in the cytosol. Glycyl-tRNA synthetase (EC 6.1.1.14), encoded by EcSMS35_3881 and EcSMS35_3882.
- ATP + L-Histidine + tRNA(His) → AMP + L-Histidyl-tRNA(His) + Diphosphate in the cytosol. Histidyl-tRNA synthetase (EC 6.1.1.21), encoded by EcSMS35_2666.
- ATP + L-Isoleucine + tRNA(Ile) → AMP + L-Isoleucyl-tRNA(Ile) + Diphosphate in the cytosol. Isoleucyl-tRNA synthetase (EC 6.1.1.5), encoded by EcSMS35_0024.
- ATP + L-Leucine + tRNA(Leu) → AMP + L-Leucyl-tRNA(Leu) + Diphosphate in the cytosol. Leucyl-tRNA synthetase (EC 6.1.1.4), encoded by EcSMS35_0662.
- ATP + L-Lysine + tRNA(Lys) → AMP + L-Lysine-tRNA (Lys) + Diphosphate in the cytosol. Lysyl-tRNA synthetase (EC 6.1.1.6), encoded by EcSMS35_3023.
- ATP + L-Methionine + tRNA(Met) → AMP + L-Methionyl-tRNA (Met) + Diphosphate in the cytosol. Methionyl-tRNA synthetase (EC 6.1.1.10), encoded by EcSMS35_0929.
- 10-Formyltetrahydrofolate + L-Methionyl-tRNA (Met) → N-Formylmethionyl-tRNA + H+ + 5,6,7,8-Tetrahydrofolate in the cytosol. Methionyl-tRNA formyltransferase (EC 2.1.2.9), encoded by EcSMS35_3583.
- ATP + L-Phenylalanine + tRNA(Phe) → AMP + L-Phenylalanyl-tRNA(Phe) + Diphosphate in the cytosol. Phenylalanyl-tRNA synthetase (EC 6.1.1.20), encoded by EcSMS35_1477 and EcSMS35_1476.
- ATP + L-Proline + tRNA(Pro) → AMP + Diphosphate + L-Prolyl-tRNA(Pro) in the cytosol. Prolyl-tRNA synthetase (EC 6.1.1.15), encoded by EcSMS35_0206.
- ATP + L-Serine + tRNA(Ser) → AMP + Diphosphate + L-Seryl-tRNA(Ser) in the cytosol. Seryl-tRNA synthetase (EC 6.1.1.11), encoded by EcSMS35_2227.
- ATP + L-Serine + tRNA(SeCys) → AMP + Diphosphate + L-Seryl-tRNA(Sec) in the cytosol. Seryl-tRNA synthetase (selenocystein) (EC 6.1.1.11), encoded by EcSMS35_2227.
- Selenophosphate + L-Seryl-tRNA(Sec) → H+ + Phosphate + L-Selenocysteinyl-tRNA(Sec) in the cytosol. selenocysteine synthase (EC 2.9.1.1), encoded by EcSMS35_3919.
- ATP + L-Threonine + tRNA(Thr) → AMP + Diphosphate + L-Threonyl-tRNA(Thr) in the cytosol. Threonyl-tRNA synthetase (EC 6.1.1.3), encoded by EcSMS35_1472.
- ATP + tRNA(Trp) + L-Tryptophan → AMP + Diphosphate + L-Tryptophanyl-tRNA(Trp) in the cytosol. Tryptophanyl-tRNA synthetase (EC 6.1.1.2), encoded by EcSMS35_3660.
- ATP + tRNA(Tyr) + L-Tyrosine → AMP + Diphosphate + L-Tyrosyl-tRNA(Tyr) in the cytosol. tyrosyl-tRNA synthetase (EC 6.1.1.1), encoded by EcSMS35_1562.
- ATP + tRNA(Val) + L-Valine → AMP + Diphosphate + L-Valyl-tRNA(Val) in the cytosol. Valyl-tRNA synthetase (EC 6.1.1.9), encoded by EcSMS35_4738.

Genes: EcSMS35_2820, EcSMS35_1310, EcSMS35_2190, EcSMS35_1320, EcSMS35_0571, EcSMS35_3583, EcSMS35_0702, EcSMS35_3881, EcSMS35_3882, EcSMS35_2666, EcSMS35_0024, EcSMS35_0662, EcSMS35_3023, EcSMS35_0929, EcSMS35_1477, EcSMS35_1476, EcSMS35_0206, EcSMS35_3919, EcSMS35_2227, EcSMS35_1472, EcSMS35_3660, EcSMS35_1562, EcSMS35_4738